Cardiolipin Biosynthesis CL(a-15:0/17:0/21:0/i-22:0) (SMP0224497)

Organism: Homo sapiens
Category: Metabolite Pathway / Metabolic

Summary
Cardiolipin (CL) is an important component of the inner mitochondrial membrane where it constitutes about 20% of the total lipid composition. It is essential for the optimal function of numerous enzymes that are involved in mitochondrial energy metabolism (Wikipedia). Cardiolipin biosynthesis occurs mainly in the mitochondria, but there also exists an alternative synthesis route for CDP-diacylglycerol that takes place in the endoplasmic reticulum. This second route may supplement this pathway. All membrane-localized enzymes are coloured dark green in the image. First, dihydroxyacetone phosphate (or glycerone phosphate) from glycolysis is used by the cytosolic enzyme glycerol-3-phosphate dehydrogenase [NAD(+)] to synthesize sn-glycerol 3-phosphate. Second, the mitochondrial outer membrane enzyme glycerol-3-phosphate acyltransferase esterifies an acyl-group to the sn-1 position of sn-glycerol 3-phosphate to form 1-acyl-sn-glycerol 3-phosphate (lysophosphatidic acid or LPA). Third, the enzyme 1-acyl-sn-glycerol-3-phosphate acyltransferase converts LPA into phosphatidic acid (PA or 1,2-diacyl-sn-glycerol 3-phosphate) by esterifying an acyl-group to the sn-2 position of the glycerol backbone. PA is then transferred to the inner mitochondrial membrane to continue cardiolipin synthesis. Fourth, magnesium-dependent phosphatidate cytidylyltransferase catalyzes the conversion of PA into CDP-diacylglycerol. Fifth, CDP-diacylglycerol--glycerol-3-phosphate 3-phosphatidyltransferase synthesizes phosphatidylglycerophosphate (PGP). Sixth, phosphatidylglycerophosphatase and protein-tyrosine phosphatase dephosphorylates PGP to form phosphatidylglycerol (PG). Last, cardiolipin synthase catalyzes the synthesis of cardiolipin by transferring a phosphatidyl group from a second CDP-diacylglycerol to PG. It requires a divalent metal cation cofactor.

References
PMID 16678169, PMID 21173190, PMID 22409430, PMID 18238778, PMID 16460752, PMID 24549054, PMID 7772607, PMID 14702039, PMID 17974005